Pathway: Sulfoquinovose metabolism - Shigella flexneri 2457T (serotype 2a)
KEGG pathway sfx00566
Organism: Shigella flexneri 2457T (serotype 2a) (Prokaryotes > Bacteria > Enterobacteria > Shigella)
Derived from the reference map by orthology, which does not show that the pathway is active here.

Sulfoquinovose degradation, sulfoglycolytic Embden-Meyerhof pathway, beta-sulfoquinovose => (S)-DHPS (module M01049, complete in this genome)
(1) 6-Sulfo-beta-D-quinovose <=> 6-Deoxy-6-sulfo-D-fructose (R10765, EC 5.3.1.31). Catalysed by sulfoquinovose isomerase: yihS (S3794).
(2) 6-Deoxy-6-sulfo-D-fructose => 6-Deoxy-6-sulfo-D-fructose 1-phosphate. ATP + 6-Deoxy-6-sulfo-D-fructose <=> ADP + 6-Deoxy-6-sulfo-D-fructose 1-phosphate (R10970, EC 2.7.1.184). Catalysed by sulfofructose kinase: yihV (S3791).
(3) 6-Deoxy-6-sulfo-D-fructose 1-phosphate => (2S)-3-Sulfolactaldehyde. 6-Deoxy-6-sulfo-D-fructose 1-phosphate <=> Glycerone phosphate + (2S)-3-Sulfolactaldehyde (R10760, EC 4.1.2.57). Catalysed by sulfofructosephosphate aldolase: yihT (S3793).
(4) (2S)-3-Sulfolactaldehyde => (2S)-2,3-Dihydroxypropane-1-sulfonate. (2S)-2,3-Dihydroxypropane-1-sulfonate + NAD+ <=> (2S)-3-Sulfolactaldehyde + NADH + H+ (R10719, EC 1.1.1.373). Catalysed by 4-hydroxybutyrate dehydrogenase / sulfolactaldehyde 3-reductase: yihU (S3792).

Further reactions
(2R)-3-Sulfolactate <=> 3-Sulfopyruvate. (2R)-3-Sulfolactate + NAD+ <=> 3-Sulfopyruvate + NADH + H+ (R07136, EC 1.1.1.37). Catalysed by malate dehydrogenase: mdh (S3491).

Other genes on the map
yihQ (S3796): putative glycosidase [K15922; EC 3.2.1.199]
yihR (S3795): putative aldose-1-epimerase [K28636; EC 5.1.3.43]

Modules complete in this genome
Sulfoquinovose degradation, sulfoglycolytic Embden-Meyerhof pathway, beta-sulfoquinovose => (S)-DHPS (M01049)
